342942.7 (emmamglass/ProbioticsAndWomensHealth): Pyrimidine metabolism
Organism: Mediterraneibacter glycyrrhizinilyticus
54 reactions and 45 genes.
The model file names no subsystems; reactions are grouped by the subsystem or pathway that their identifiers have in BiGG, VMH, KEGG or MetaCyc, so a group may be only a fragment of its pathway.
Gene identifiers with a prefix, such as rgn:RGna_01275, appear to be sequence matches in KEGG and can belong to other species.

reaction | equation | compartment | EC | gene rule | PMID
rxn32257_c: Dutp Pyrophosphatase | dUTP + H2O → dUMP + PPi + 2 H+ | cytosol | 3.6.1.19, 3.6.1.23 | rgn:RGna_01275 or ntr:B0W44_04475 or pbq:C3V37_07720 or rto:RTO_22240 | -
rxn32556_c: 5,10-Methylenetetrahydrofolate:dUMP C-methyltransferase | 5-10-Methylenetetrahydrofolate + dUMP → dTMP + Dihydrofolate | cytosol | 2.1.1.45 | rgn:RGna_05860 | -
rxn29955_c: 5'-nucleotidase (dTMP) | H2O + dTMP → Thymidine + Phosphate | cytosol | 3.1.3.35, 3.1.3.5 | bana:BARAN1_0251 or ibu:IB211_02953c | -
rxn29956_c: 5'-Nucleotidase (Dump) | H2O + dUMP → Phosphate + Deoxyuridine | cytosol | 3.1.3.5 | bana:BARAN1_0251 or ibu:IB211_02953c | -
rxn01799_c: deoxyuridine:orthophosphate 2-deoxy-D-ribosyltransferase | Deoxyuridine + Phosphate ⇌ Uracil + deoxyribose-1-phosphate | cytosol | 2.4.2.1, 2.4.2.23, 2.4.2.3 | bprl:CL2_27960 or lacy:A4V08_25895 | -
rxn01366_c: Uridine:Phosphate Alpha-D-Ribosyltransferase | Uridine + Phosphate ⇌ Uracil + Ribose 1-phosphate | cytosol | 2.4.2.2, 2.4.2.3 | lacy:A4V08_25895 | -
rxn00719_c: 5,6-Dihydrouracil:NAD+ oxidoreductase | Hydrouracil + NAD ⇌ NADH + H+ + Uracil | cytosol | 1.3.1.1 | dmi:Desmer_1290 or aar:Acear_0460 | -
rxn29942_c: UMP diphosphorylase | Uracil + PRPP → PPi + H+ + UMP | cytosol | 2.4.2.9 | rgn:RGna_11195 | -
rxn32095_c: Ump Kinase | UMP + ATP + H+ ⇌ UDP + ADP | cytosol | 2.7.4.14, 2.7.4.22, 2.7.4.4 | csci:HDCHBGLK_03208 or rgn:RGna_17105 or arf:AR1Y2_1786 or anr:Ana3638_08375 or byl:A4V09_06825 or bpro:PMF13cell1_03048 | -
rxn31059_c: Rxnqt-4150 | H2O + UMP → Phosphate + Uridine | cytosol | 3.1.3.5 | bana:BARAN1_0251 or ibu:IB211_02953c | -
rxn00715_c: ITP:uridine 5'-phosphotransferase | ITP + Uridine ⇌ H+ + IDP + UMP | cytosol | 2.7.1.48 | rgn:RGna_01365 | -
rxn00707_c: ITP:cytidine 5'-phosphotransferase | ITP + Cytidine ⇌ CMP + H+ + IDP | cytosol | 2.7.1.48 | rgn:RGna_01365 | -
rxn01679_c: dUTP:uridine 5'-phosphotransferase | Uridine + dUTP ⇌ H+ + UMP + dUDP | cytosol | 2.7.1.48 | rgn:RGna_01365 | -
rxn01370_c: dGTP:uridine 5'-phosphotransferase | dGTP + Uridine ⇌ H+ + UMP + dGDP | cytosol | 2.7.1.48 | rgn:RGna_01365 | -
rxn38833_c: GTP:uridine 5'-phosphotransferase | GTP + Uridine ⇌ GDP + H+ + UMP | cytosol | 2.7.1.48 | rgn:RGna_01365 | -
rxn00712_c: UTP:uridine 5'-phosphotransferase | UTP + Uridine ⇌ UDP + H+ + UMP | cytosol | 2.7.1.48 | rgn:RGna_01365 | -
rxn01674_c: dCTP:uridine 5'-phosphotransferase | Uridine + dCTP ⇌ H+ + UMP + dCDP | cytosol | 2.7.1.48 | rgn:RGna_01365 | -
rxn01516_c: dTTP:uridine 5'-phosphotransferase | Uridine + TTP ⇌ H+ + UMP + dTDP | cytosol | 2.7.1.48 | rgn:RGna_01365 | -
rxn38831_c: ATP:uridine 5'-phosphotransferase | ATP + Uridine ⇌ ADP + H+ + UMP | cytosol | 2.7.1.48 | rgn:RGna_01365 | -
rxn01129_c: dATP:uridine 5'-phosphotransferase | dATP + Uridine ⇌ H+ + UMP + dADP | cytosol | 2.7.1.48 | rgn:RGna_01365 | -
rxn01128_c: dATP:cytidine 5'-phosphotransferase | dATP + Cytidine ⇌ CMP + H+ + dADP | cytosol | 2.7.1.48 | rgn:RGna_01365 | -
rxn01515_c: dTTP:cytidine 5'-phosphotransferase | TTP + Cytidine ⇌ dTDP + CMP + H+ | cytosol | 2.7.1.48 | rgn:RGna_01365 | -
rxn28376_c: Cytidylate Kinase | dCMP + ATP + H+ ⇌ dCDP + ADP | cytosol | 2.7.4.14, 2.7.4.25 | csci:HDCHBGLK_03208 or arf:AR1Y2_1786 or anr:Ana3638_08375 or byl:A4V09_06825 or bpro:PMF13cell1_03048 | -
rxn30430_c: 2'-Deoxycytidine diphosphate:oxidized-thioredoxin 2'-oxidoreductase | CDP + trdrd ⇌ H2O + dCDP + trdox | cytosol | 1.17.4.1 | lcj:NCTC11976_02488 or ddl:Desdi_0256 | -
rxn01705_c: dCTP:cytidine 5'-phosphotransferase | dCTP + Cytidine ⇌ CMP + H+ + dCDP | cytosol | 2.7.1.48 | rgn:RGna_01365 | -
rxn30431_c: 2'-Deoxyuridine 5'-diphosphate:oxidized-thioredoxin | trdrd + UDP ⇌ dUDP + trdox + H2O | cytosol | 1.17.4.1 | lcj:NCTC11976_02488 or ddl:Desdi_0256 | -
rxn01706_c: dUTP:cytidine 5'-phosphotransferase | dUTP + Cytidine ⇌ CMP + H+ + dUDP | cytosol | 2.7.1.48 | rgn:RGna_01365 | -
rxn32758_c: Thioredoxin Reductase (Nadph) | NADPH + H+ + trdox ⇌ NADP + trdrd | cytosol | 1.6.4.5, 1.8.1.9 | rgn:RGna_12625 or rha:RHA1_ro11234 or git:C6V83_10585 or rgn:RGna_14165 | -
rxn01510_c: dGTP:cytidine 5'-phosphotransferase | dGTP + Cytidine ⇌ CMP + H+ + dGDP | cytosol | 2.7.1.48 | rgn:RGna_01365 | -
rxn33463_c: Cytidine Deaminase | H2O + H+ + Cytidine ⇌ NH3 + Uridine | cytosol | 3.5.4.5 | spe:Spro_3635 | -
rxn01800_c: Deoxycytidine aminohydrolase | H2O + H+ + Deoxycytidine ⇌ NH3 + Deoxyuridine | cytosol | 3.5.4.14, 3.5.4.5 | spe:Spro_3635 | -
rxn31917_c: Dcmp Aminohydrolase | H2O + H+ + dCMP ⇌ NH3 + dUMP | cytosol | 3.5.4.12 | rto:RTO_00820 | -
rxn27766_c: Cytidylate Kinase | CMP + ATP + H+ ⇌ CDP + ADP | cytosol | 2.7.4.14, 2.7.4.25 | csci:HDCHBGLK_03208 or arf:AR1Y2_1786 or anr:Ana3638_08375 or byl:A4V09_06825 or bpro:PMF13cell1_03048 | -
rxn38060_c: CARBPSYN-RXN | H2O + 2 ATP + L-Glutamine + H2CO3 → 2 ADP + Phosphate + L-Glutamate + 2 H+ + Carbamoylphosphate | cytosol | 6.3.5.5 | blau:DQQ01_08890 or csci:HDCHBGLK_01948 or ctc:CTC_01706 or blau:DQQ01_08895 or haxi:HAALTHF_04080n | -
rxn35448_c: ASPCARBTRANS-RXN | L-Aspartate + Carbamoylphosphate → N-Carbamoyl-L-aspartate + Phosphate + H+ | cytosol | 2.1.3.2 | rto:RTO_27440 or rto:RTO_27450 | -
rxn35449_c: Dihydroorotase | H+ + N-Carbamoyl-L-aspartate ⇌ S-Dihydroorotate + H2O | cytosol | 3.5.2.3 | ere:EUBREC_2910 or bpro:PMF13cell1_00835 | -
rxn01361_c: (S)-Dihydroorotate:Nad+ Oxidoreductase | NAD + S-Dihydroorotate ⇌ Orotate + NADH + H+ | cytosol | 1.3.1.14, 1.3.3.2 | tsu:Tresu_2513 or rgn:RGna_07760 | -
rxn38243_c: OPRT | PPi + H+ + Orotidylic acid ⇌ PRPP + Orotate | cytosol | 2.4.2.10 | bprl:CL2_17610 | -
rxn33242_c: CTP synthase | H2O + ATP + L-Glutamine + UTP → ADP + Phosphate + L-Glutamate + CTP + 2 H+ | cytosol | 6.3.4.2 | blau:DQQ01_08910 | -
rxn32058_c: Utp:Ammonia Ligase (Adp-Forming) | ATP + NH3 + UTP → ADP + Phosphate + CTP + 2 H+ | cytosol | 6.3.4.2 | blau:DQQ01_08910 | -
rxn29952_c: 5'-Nucleotidase (Dcmp) | H2O + dCMP → Deoxycytidine + Phosphate | cytosol | 3.1.3.-, 3.1.3.5 | bana:BARAN1_0251 or ibu:IB211_02953c | -
rxn32982_c: Cytidine-5'-Monophosphate Phosphohydrolase | H2O + CMP → Cytidine + Phosphate | cytosol | 3.1.3.5, 3.1.3.91 | bana:BARAN1_0251 or ibu:IB211_02953c | -
rxn00368_c: UTP:cytidine 5'-phosphotransferase | UTP + Cytidine ⇌ UDP + CMP + H+ | cytosol | 2.7.1.48 | rgn:RGna_01365 | -
rxn00365_c: ATP:cytidine 5'-phosphotransferase | ATP + Cytidine ⇌ ADP + CMP + H+ | cytosol | 2.7.1.-, 2.7.1.213, 2.7.1.48 | rgn:RGna_01365 | -
rxn00369_c: GTP:cytidine 5'-phosphotransferase | GTP + Cytidine ⇌ GDP + CMP + H+ | cytosol | 2.7.1.-, 2.7.1.48 | rgn:RGna_01365 | -
rxn01027_c: 5,6-Dihydrothymine:NAD+ oxidoreductase | Dihydrothymine + NAD ⇌ Thymine + NADH + H+ | cytosol | 1.3.1.1 | dmi:Desmer_1290 or aar:Acear_0460 | -
rxn01025_c: 5-Methylcytosine aminohydrolase | 5-Methylcytosine + H2O + H+ ⇌ Thymine + NH3 | cytosol | 3.5.4.1 | loki:Lokiarch_40350 | -
rxn16149_c: 3-Hydroxypropionate:Nadp+ Oxidoreductase | Hydracrylic acid + NADP ⇌ 3-Oxopropanoate + NADPH + H+ | cytosol | 1.1.1.-, 1.1.1.298 | bhd:BHYOB78_08710 | -
rxn00717_c: Cytosine aminohydrolase | Cytosine + H2O + H+ → NH3 + Uracil | cytosol | 3.5.4.1 | loki:Lokiarch_40350 | -
rxn31924_c: Dihydropyrimidinase | H2O + Hydrouracil ⇌ H+ + 3-Ureidopropanoate | cytosol | 3.5.2.2 | rto:RTO_03550 | -
rxn33392_c: Beta-ureidopropionase | 3-Ureidopropanoate + H2O + 2 H+ → beta-Alanine + CO2 + NH3 | cytosol | 3.5.1.6 | rbn:RBXJA2T_00395 | -
rxn02190_c: 5,6-Dihydrothymine amidohydrolase | H2O + Dihydrothymine ⇌ 3-Ureidoisobutyrate + H+ | cytosol | 3.5.2.2 | rto:RTO_03550 | -
rxn15490_c: 3-Ureidoisobutyrate amidohydrolase | 3-Ureidoisobutyrate + H2O + 2 H+ → L-3-Amino-isobutyrate + CO2 + NH3 | cytosol | 3.5.1.6 | rbn:RBXJA2T_00395 | -
rxn38244_c: ODCase | Orotidylic acid + H+ → CO2 + UMP | cytosol | 4.1.1.23 | rgn:RGna_07770 | -